44275.5 (emmamglass/PATHGENN): genome-scale metabolic model of Leptospira interrogans serovar Copenhageni
File 44275.5.sbml in the GitHub repository emmamglass/PATHGENN.

The model has 1156 reactions, 1287 metabolites and 1001 genes. Metabolites by compartment: cytosol 1250, extracellular 37.
The model file names no subsystems; reactions are grouped by the subsystem or pathway that their identifiers have in BiGG, VMH, KEGG or MetaCyc, so a group may be only a fragment of its pathway.

Subsystems (reactions, genes):
- Reactions with no subsystem: 98, 156
- Purine metabolism: 72, 122
- Pyrimidine metabolism: 63, 36
- Porphyrin and chlorophyll metabolism: 46, 45
- Exchange and demand reactions: 41, 0
- Transport: 34, 0
- Fatty acid biosynthesis: 33, 24
- Cysteine and methionine metabolism: 28, 32
- Glycolysis / Gluconeogenesis: 26, 44
- Fatty acid elongation: 25, 14
- Arginine and proline metabolism: 20, 27
- Metabolism of xenobiotics by cytochrome P450: 20, 12
- Valine, leucine and isoleucine degradation: 19, 33
- Ubiquinone and other terpenoid-quinone biosynthesis: 19, 35
- Amino sugar and nucleotide sugar metabolism: 19, 28
- Glycerophospholipid metabolism: 19, 22
- Phenylalanine, tyrosine and tryptophan biosynthesis: 18, 20
- Valine, leucine and isoleucine biosynthesis: 18, 15
- Glycine, serine and threonine metabolism: 18, 25
- Phenylalanine metabolism: 17, 30
- Lipopolysaccharide biosynthesis: 16, 23
- Alanine, aspartate and glutamate metabolism: 16, 26
- Galactose metabolism: 16, 13
- Fructose and mannose metabolism: 15, 18
- Nicotinate and nicotinamide metabolism: 15, 20
- Folate biosynthesis: 15, 13
- Pantothenate and CoA biosynthesis: 14, 18
- One carbon pool by folate: 14, 12
- Citrate cycle (TCA cycle): 12, 16
- Terpenoid backbone biosynthesis: 11, 10
- Riboflavin metabolism: 11, 8
- Lysine biosynthesis: 11, 14
- Tyrosine metabolism: 11, 12
- Pentose phosphate pathway: 11, 16
- Histidine metabolism: 11, 14
- Vitamin B6 metabolism: 10, 7
- Fatty Acid Degradation: 9, 31
- Glyoxylate and dicarboxylate metabolism: 9, 16
- Nitrogen metabolism: 9, 12
- Glutathione metabolism: 9, 12
- Glycerolipid metabolism: 9, 16
- Starch and sucrose metabolism: 9, 13
- Tryptophan metabolism: 9, 13
- Drug metabolism - cytochrome P450: 8, 16
- Thiamine metabolism: 8, 9
- Pyruvate metabolism: 8, 13
- Methane metabolism: 8, 8
- Drug metabolism - other enzymes: 7, 8
- Streptomycin biosynthesis: 7, 15
- Chloroalkane and chloroalkene degradation: 7, 13
- Selenocompound metabolism: 7, 21
- Peptidoglycan biosynthesis: 6, 10
- Inositol phosphate metabolism: 6, 8
- Ascorbate and aldarate metabolism: 6, 6
- Biotin metabolism: 6, 6
- Propanoate metabolism: 6, 5
- Glucosinolate biosynthesis: 6, 1
- beta-Alanine metabolism: 5, 18
- Benzoate degradation: 5, 6
- Chlorocyclohexane and chlorobenzene degradation: 5, 5
- Sphingolipid metabolism: 4, 13
- Sulfur metabolism: 4, 4
- D-Glutamine and D-glutamate metabolism: 4, 6
- Geraniol degradation: 4, 6
- Steroid biosynthesis: 4, 3
- Aminobenzoate degradation: 4, 9
- Steroid degradation: 3, 6
- fatty acid beta-oxidation II (peroxisome): 3, 12
- Limonene and pinene degradation: 3, 5
- Lipoic acid metabolism: 3, 4
- Phenylpropanoid biosynthesis: 3, 6
- Pentose and glucuronate interconversions: 3, 4
- alpha-Linolenic acid metabolism: 3, 2
- superpathway of phospholipid biosynthesis I (bacteria): 3, 0
- Naphthalene degradation: 2, 7
- Biosynthesis of vancomycin group antibiotics: 2, 4
- Polyketide sugar unit biosynthesis: 2, 4
- Primary bile acid biosynthesis: 2, 1
- Carbon fixation in photosynthetic organisms: 2, 5
- D-Alanine metabolism: 2, 4
- Caprolactam degradation: 2, 3
- N-Glycan biosynthesis: 2, 5
- Biosynthesis of type II polyketide products: 2, 2
- molybdenum cofactor biosynthesis: 2, 3
- Penicillin and cephalosporin biosynthesis: 2, 2
- Synthesis and degradation of ketone bodies: 2, 2
- Phosphonate and phosphinate metabolism: 2, 1
- Butanoate metabolism: 2, 2
- Arachidonic acid metabolism: 2, 2
- Aminoacyl-tRNA biosynthesis: 2, 3
- dTDP-3-acetamido-alpha-D-fucose biosynthesis: 2, 2
- Biosynthesis of 12-, 14- and 16-membered macrolides: 2, 1
- Taurine and hypotaurine metabolism: 2, 2
- Steroid hormone biosynthesis: 1, 3
- Biosynthesis of unsaturated fatty acids: 1, 15
- Retinol metabolism: 1, 6
- enterobacterial common antigen biosynthesis: 1, 2
- 4-hydroxyphenylacetate degradation: 1, 1
- Biosynthesis of ansamycins: 1, 4
- Ether lipid metabolism: 1, 2
- Xylene degradation: 1, 1
- superpathway of seleno-compound metabolism: 1, 2
- pyruvate fermentation to acetate and lactate I: 1, 8
- unsaturated, even numbered fatty acid beta-oxidation: 1, 3
- benzoyl-CoA degradation I (aerobic): 1, 1
- superpathway of cytosolic glycolysis (plants), pyruvate dehydrogenase and TCA cycle: 1, 5
- Toluene degradation: 1, 1
- superpathway of (Kdo)2-lipid A biosynthesis: 1, 2
- Novobiocin biosynthesis: 1, 1
- Kdo transfer to lipid IVA III (Chlamydia): 1, 3
- C5-Branched dibasic acid metabolism: 1, 2
- S-methyl-5'-thioadenosine degradation III: 1, 1
- glycerol degradation V: 1, 1
- Butirosin and neomycin biosynthesis: 1, 1
- Styrene degradation: 1, 4
- beta-alanine biosynthesis II: 1, 1
- Indole alkaloid biosynthesis: 1, 1
- Ethylbenzene degradation: 1, 2
- Lysine degradation: 1, 2
- cyanate degradation: 1, 1
- Cyanoamino acid metabolism: 1, 1
- Glycosphingolipid biosynthesis - ganglio series: 1, 1
- L-leucine degradation I: 1, 0
- superpathway of phospholipid biosynthesis II (plants): 1, 0
- iron reduction and absorption: 1, 0
- L-proline biosynthesis II (from arginine): 1, 0
- C4 photosynthetic carbon assimilation cycle, NAD-ME type: 1, 0

Biomass reaction Biomass Reaction: 0.4 Protein biosynthesis + 0.15 RNA transcription + 0.05 DNA replication + 0.05 Lipid + 0.2 Cofactor Pool + 20 H2O + 20 ATP => Biomass + 20 ADP + 20 Phosphate